Phenylalanine, tyrosine and tryptophan biosynthesis in an organism or community that the file does not name
Subsystem of TBepi3475 (joshamilton/Hamilton_acI_2017), a genome-scale metabolic model of an organism or community that the file does not name. It holds 8 reactions and 8 genes.
The model file names no subsystems; reactions are grouped by the subsystem or pathway that their identifiers have in BiGG, VMH, KEGG or MetaCyc, so a group may be only a fragment of its pathway.

1. Phosphoenolpyruvate:D-erythrose-4-phosphate (rxn01332_c), EC 2.5.1.54, 4.1.2.15
   Phosphoenolpyruvate + D-Erythrose4-phosphate → DAHP  (cytosol)
   Genes: unknown genes and TBepi3475_CDS_1831

2. L-arogenate:NAD+ oxidoreductase (rxn00525_c), EC 1.3.1.43, 1.3.1.79
   Pretyrosine → L-Tyrosine  (cytosol)
   Genes: TBepi3475_CDS_1870 or TBepi3475_CDS_1419

3. Chorismate pyruvate-lyase (amino-accepting) (rxn00726_c), EC 4.1.3.27
   Chorismate → Pyruvate + Anthranilate  (cytosol)
   Genes: unknown gene and TBepi3475_CDS_1763

4. N-(5-Phospho-D-ribosyl)anthranilate:pyrophosphate (rxn00791_c), EC 2.4.2.18
   Anthranilate + PRPP → N-5-phosphoribosyl-anthranilate  (cytosol)
   Genes: TBepi3475_CDS_1279

5. L-arogenate:NAD+ oxidoreductase (rxn00526_c), EC 1.3.1.78, 1.3.1.79
   Pretyrosine → L-Tyrosine  (cytosol)
   Genes: TBepi3475_CDS_1870 or TBepi3475_CDS_1419

6. Phosphoenolpyruvate:3-phosphoshikimate (rxn02476_c), EC 2.5.1.19
   Phosphoenolpyruvate + 3-phosphoshikimate ⇌ 5-O--1-Carboxyvinyl-3-phosphoshikimate  (cytosol)
   Genes: TBepi3475_CDS_1636

7. Chorismate pyruvate-lyase (amino-accepting) (rxn00727_c), EC 4.1.3.27
   Chorismate → Pyruvate + Anthranilate  (cytosol)
   Genes: unknown gene and TBepi3475_CDS_1763

8. Chorismate pyruvatemutase (rxn01256_c), EC 5.4.99.5
   Chorismate → Prephenate  (cytosol)
   Genes: TBepi3475_CDS_1420 or TBepi3475_CDS_1871

Genes: TBepi3475_CDS_1831, TBepi3475_CDS_1870, TBepi3475_CDS_1419, TBepi3475_CDS_1763, TBepi3475_CDS_1636, TBepi3475_CDS_1420, TBepi3475_CDS_1871, TBepi3475_CDS_1279